One subsystem of blankName (saracardoso/Metabolic_Models), a genome-scale metabolic model of Homo sapiens: 4034 reactions and 586 genes (part 10 of 21).

1523. MAR08944, EC 6.2.1.-
   adrenic acid [extracellular] + Na+ [extracellular] => adrenic acid [cytosol] + Na+ [cytosol]
   Genes: SLC27A6 or SLC27A1 or SLC27A3 or SLC27A4 Closed in the default model.

1524. MAR00312
   behenic acid [extracellular] => behenic acid [cytosol]
   Genes: SLC27A6 or FABP3 or SLC27A1 or CD36 or SLC27A3 or FABP2 or FABP1 or FABP7 or FABP5 or SLC27A4 or FABP6 or FABP4 or FABP12 or FABP9

1525. MAR00317
   ATP [cytosol] + behenic acid [cytosol] + H2O [cytosol] => ADP [cytosol] + behenic acid [extracellular] + H+ [cytosol] + Pi [cytosol]
   Genes: ABCA1 Closed in the default model.

1526. MAR00340
   cerotic acid [extracellular] => cerotic acid [cytosol]
   Genes: SLC27A6 or FABP3 or SLC27A1 or CD36 or SLC27A3 or FABP2 or FABP1 or FABP7 or FABP5 or SLC27A4 or FABP6 or FABP4 or FABP12 or FABP9

1527. MAR00343
   ATP [cytosol] + cerotic acid [cytosol] + H2O [cytosol] => ADP [cytosol] + cerotic acid [extracellular] + H+ [cytosol] + Pi [cytosol]
   Genes: ABCA1 Closed in the default model.

1528. MAR00322
   cis-cetoleic acid [extracellular] => cis-cetoleic acid [cytosol]
   Genes: SLC27A6 or FABP3 or SLC27A1 or CD36 or SLC27A3 or FABP2 or FABP1 or FABP7 or FABP5 or SLC27A4 or FABP6 or FABP4 or FABP12 or FABP9

1529. MAR00325
   ATP [cytosol] + cis-cetoleic acid [cytosol] + H2O [cytosol] => ADP [cytosol] + cis-cetoleic acid [extracellular] + H+ [cytosol] + Pi [cytosol]
   Genes: ABCA1 Closed in the default model.

1530. MAR00318
   cis-erucic acid [extracellular] => cis-erucic acid [cytosol]
   Genes: SLC27A6 or FABP3 or SLC27A1 or CD36 or SLC27A3 or FABP2 or FABP1 or FABP7 or FABP5 or SLC27A4 or FABP6 or FABP4 or FABP12 or FABP9

1531. MAR00321
   ATP [cytosol] + cis-erucic acid [cytosol] + H2O [cytosol] => ADP [cytosol] + cis-erucic acid [extracellular] + H+ [cytosol] + Pi [cytosol]
   Genes: ABCA1 Closed in the default model.

1532. MAR00292
   cis-gondoic acid [extracellular] => cis-gondoic acid [cytosol]
   Genes: SLC27A6 or FABP3 or SLC27A1 or CD36 or SLC27A3 or FABP2 or FABP1 or FABP7 or FABP5 or SLC27A4 or FABP6 or FABP4 or FABP12 or FABP9

1533. MAR00295
   ATP [cytosol] + cis-gondoic acid [cytosol] + H2O [cytosol] => ADP [cytosol] + cis-gondoic acid [extracellular] + H+ [cytosol] + Pi [cytosol]
   Genes: ABCA1 Closed in the default model.

1534. Transport of 11-Cis-Eicosenoate, Active
   ATP [cytosol] + cis-gondoic acid [extracellular] + H2O [cytosol] => ADP [cytosol] + cis-gondoic acid [cytosol] + H+ [cytosol] + Pi [cytosol]
   Genes: SLC27A5 or SLC27A6 or SLC27A1 or SLC27A2 or SLC27A3 or SLC27A4
   Evidence: PMID 16868315, 17901542, 16357361, 17495600 Closed in the default model.

1535. MAR00258
   cis-vaccenic acid [extracellular] => cis-vaccenic acid [cytosol]
   Genes: SLC27A6 or FABP3 or SLC27A1 or CD36 or SLC27A3 or FABP2 or FABP1 or FABP7 or FABP5 or SLC27A4 or FABP6 or FABP4 or FABP12 or FABP9 Closed in the default model.

1536. MAR00261
   ATP [cytosol] + cis-vaccenic acid [cytosol] + H2O [cytosol] => ADP [cytosol] + cis-vaccenic acid [extracellular] + H+ [cytosol] + Pi [cytosol]
   Genes: ABCA1

1537. MAR00376
   DHA [extracellular] => DHA [cytosol]
   Genes: SLC27A6 or FABP3 or SLC27A1 or CD36 or SLC27A3 or FABP2 or FABP1 or FABP7 or FABP5 or SLC27A4 or FABP6 or FABP4 or FABP12 or FABP9 Closed in the default model.

1538. MAR00379
   ATP [cytosol] + DHA [cytosol] + H2O [cytosol] => ADP [cytosol] + DHA [extracellular] + H+ [cytosol] + Pi [cytosol]
   Genes: ABCA1

1539. MAR08945, EC 6.2.1.-
   DHA [extracellular] + Na+ [extracellular] => DHA [cytosol] + Na+ [cytosol]
   Genes: SLC27A6 or SLC27A1 or SLC27A3 or SLC27A4 Closed in the default model.

1540. MAR00364
   DPA [extracellular] => DPA [cytosol]
   Genes: SLC27A6 or FABP3 or SLC27A1 or CD36 or SLC27A3 or FABP2 or FABP1 or FABP7 or FABP5 or SLC27A4 or FABP6 or FABP4 or FABP12 or FABP9

1541. MAR00367
   ATP [cytosol] + DPA [cytosol] + H2O [cytosol] => ADP [cytosol] + DPA [extracellular] + H+ [cytosol] + Pi [cytosol]
   Genes: ABCA1 Closed in the default model.

1542. MAR00282
   eicosanoate [extracellular] => eicosanoate [cytosol]
   Genes: SLC27A6 or FABP3 or SLC27A1 or CD36 or SLC27A3 or FABP2 or FABP1 or FABP7 or FABP5 or SLC27A4 or FABP6 or FABP4 or FABP12 or FABP9 Closed in the default model.

1543. MAR00287
   ATP [cytosol] + eicosanoate [cytosol] + H2O [cytosol] => ADP [cytosol] + eicosanoate [extracellular] + H+ [cytosol] + Pi [cytosol]
   Genes: ABCA1

1544. MAR08942, EC 6.2.1.-
   eicosanoate [extracellular] + Na+ [extracellular] => eicosanoate [cytosol] + Na+ [cytosol]
   Genes: SLC27A6 or SLC27A1 or SLC27A3 or SLC27A4 Closed in the default model.

1545. Uptake of Arachidate
   ATP [cytosol] + CoA [cytosol] + eicosanoate [extracellular] => AMP [cytosol] + eicosanoyl-CoA [cytosol] + PPi [cytosol]
   Evidence: PMID 10518211, 20086080, 12856180, 26635907 Closed in the default model.

1546. Fatty Acid Intracellular Transport
   eicosanoyl-CoA [cytosol] <=> eicosanoyl-CoA [peroxisome]

1547. MAR00266
   elaidate [extracellular] => elaidate [cytosol]
   Genes: SLC27A6 or FABP3 or SLC27A1 or CD36 or SLC27A3 or FABP2 or FABP1 or FABP7 or FABP5 or SLC27A4 or FABP6 or FABP4 or FABP12 or FABP9
   Evidence: PMID 12856180, 12883891, 11023036, 1554704, 18021224, 4553030, 793184, 8725559, 8781017, 12739169 Closed in the default model.

1548. MAR00269
   ATP [cytosol] + elaidate [cytosol] + H2O [cytosol] => ADP [cytosol] + elaidate [extracellular] + H+ [cytosol] + Pi [cytosol]
   Genes: ABCA1
   Evidence: PMID 16858612

1549. MAR00360
   EPA [extracellular] => EPA [cytosol]
   Genes: SLC27A6 or FABP3 or SLC27A1 or CD36 or SLC27A3 or FABP2 or FABP1 or FABP7 or FABP5 or SLC27A4 or FABP6 or FABP4 or FABP12 or FABP9

1550. MAR00363
   ATP [cytosol] + EPA [cytosol] + H2O [cytosol] => ADP [cytosol] + EPA [extracellular] + H+ [cytosol] + Pi [cytosol]
   Genes: ABCA1 Closed in the default model.

1551. MAR02575
   EPA [cytosol] <=> EPA [peroxisome]

1552. MAR02564
   EPA [cytosol] <=> EPA [nucleus]

1553. MAR02585, EC 1.14.99.1
   EPA + H+ + NADPH + O2 => (18R)-HEPE + H2O + NADP+  (cytosol)
   Genes: PTGS2 or PTGS1

1554. Transport (ATP-Dependent) into Extracellular Space, EC 3.6.3.44
   (18R)-HEPE [cytosol] + ATP [cytosol] + H2O [cytosol] => ADP [cytosol] + H+ [cytosol] + Pi [cytosol] + (18R)-HEPE [extracellular]
   Genes: ABCC1 or ABCC4
   Evidence: PMID 18353444, 23945567

1555. MAR02569
   EPA [cytosol] <=> EPA [endoplasmic reticulum]

1556. MAR00308
   henicosanoic acid [extracellular] => henicosanoic acid [cytosol]
   Genes: SLC27A6 or FABP3 or SLC27A1 or CD36 or SLC27A3 or FABP2 or FABP1 or FABP7 or FABP5 or SLC27A4 or FABP6 or FABP4 or FABP12 or FABP9

1557. MAR00311
   ATP [cytosol] + H2O [cytosol] + henicosanoic acid [cytosol] => ADP [cytosol] + H+ [cytosol] + henicosanoic acid [extracellular] + Pi [cytosol]
   Genes: ABCA1 Closed in the default model.

1558. MAR00187
   lauric acid [extracellular] => lauric acid [cytosol]
   Genes: SLC27A6 or FABP3 or SLC27A1 or CD36 or SLC27A3 or FABP2 or FABP1 or FABP7 or FABP5 or SLC27A4 or FABP6 or FABP4 or FABP12 or FABP9
   Evidence: PMID 12856180, 12883891, 11023036, 1554704, 18021224, 4553030, 793184, 8725559, 8781017, 12739169 Closed in the default model.

1559. MAR00190
   ATP [cytosol] + H2O [cytosol] + lauric acid [cytosol] => ADP [cytosol] + H+ [cytosol] + lauric acid [extracellular] + Pi [cytosol]
   Genes: CA12 or CA2 or CA9 or CA14 or CA6 or CA1 or NAE1 or CA3 or ABCA1 or AP1G1 or CA4 or CA7 or CA5B or CA5A or CA8 or CA13
   Evidence: PMID 16858612

1560. MAR00330
   lignocerate [extracellular] => lignocerate [cytosol]
   Genes: SLC27A6 or FABP3 or SLC27A1 or CD36 or SLC27A3 or FABP2 or FABP1 or FABP7 or FABP5 or SLC27A4 or FABP6 or FABP4 or FABP12 or FABP9
   Evidence: PMID 12856180, 12883891, 11023036, 1554704, 18021224, 4553030, 793184, 8725559, 8781017, 12739169 Closed in the default model.

1561. MAR00335
   ATP [cytosol] + H2O [cytosol] + lignocerate [cytosol] => ADP [cytosol] + H+ [cytosol] + lignocerate [extracellular] + Pi [cytosol]
   Genes: ABCA1
   Evidence: PMID 16858612 Closed in the default model.

1562. MAR08946, EC 6.2.1.-
   lignocerate [extracellular] + Na+ [extracellular] => lignocerate [cytosol] + Na+ [cytosol]
   Genes: SLC27A6 or SLC27A1 or SLC27A3 or SLC27A4 Closed in the default model.

1563. Lignocerate Transport by FATP
   ATP [cytosol] + CoA [cytosol] + lignocerate [extracellular] => AMP [cytosol] + PPi [cytosol] + tetracosanoyl-CoA [cytosol]
   Genes: SLC27A1 or SLC27A2

1564. MAR03019
   tetracosanoyl-CoA [cytosol] => tetracosanoyl-CoA [peroxisome]
   Genes: ABCD1 Closed in the default model.

1565. Transport of Lignocericyl Coenzyme A from Cytosol to Peroxisome.
   ATP [cytosol] + H2O [cytosol] + tetracosanoyl-CoA [cytosol] => ADP [cytosol] + H+ [cytosol] + Pi [cytosol] + tetracosanoyl-CoA [peroxisome]
   Genes: ABCD1 and ABCD2
   Evidence: PMID 17039367, 11248239, 18854420

1566. MAR00396
   linoleate [extracellular] => linoleate [cytosol]
   Genes: SLC27A6 or FABP3 or SLC27A1 or CD36 or SLC27A3 or FABP2 or FABP1 or FABP7 or FABP5 or SLC27A4 or FABP6 or FABP4 or FABP12 or FABP9
   Evidence: PMID 12883891, 12856180, 11023036, 1554704, 18021224, 4553030, 793184, 8725559, 8781017, 12739169 Closed in the default model.

1567. MAR00399
   ATP [cytosol] + H2O [cytosol] + linoleate [cytosol] => ADP [cytosol] + H+ [cytosol] + linoleate [extracellular] + Pi [cytosol]
   Genes: ABCA1
   Evidence: PMID 16858612 Closed in the default model.

1568. Uptake of Linoleic Acid
   ATP [cytosol] + CoA [cytosol] + linoleate [extracellular] => AMP [cytosol] + linoleoyl-CoA [cytosol] + PPi [cytosol]
   Genes: SLC27A4
   Evidence: PMID 10518211, 20086080, 12856180, 26635907

1569. MAR03013
   ATP [cytosol] + H2O [cytosol] + linoleoyl-CoA [cytosol] => ADP [cytosol] + H+ [cytosol] + linoleoyl-CoA [peroxisome] + Pi [cytosol]
   Genes: IDH3G or PDZD4 or ABCD1 or SLC6A8 or PNCK or DUSP9 or SSR4 or SRPK3 or BCAP31 or PLXNB3 or L1CAM
   Evidence: PMID 18619829

1570. Transport Reaction, EC 2.3.1.15
   linoleoyl-CoA [cytosol] => linoleoyl-CoA [endoplasmic reticulum]
   Evidence: PMID 17466261 Closed in the default model.

1571. MAR00236
   margaric acid [extracellular] => margaric acid [cytosol]
   Genes: SLC27A6 or FABP3 or SLC27A1 or CD36 or SLC27A3 or FABP2 or FABP1 or FABP7 or FABP5 or SLC27A4 or FABP6 or FABP4 or FABP12 or FABP9

1572. MAR00239
   ATP [cytosol] + H2O [cytosol] + margaric acid [cytosol] => ADP [cytosol] + H+ [cytosol] + margaric acid [extracellular] + Pi [cytosol]
   Genes: ABCA1 Closed in the default model.

1573. MAR00304
   mead acid [extracellular] => mead acid [cytosol]
   Genes: SLC27A6 or FABP3 or SLC27A1 or CD36 or SLC27A3 or FABP2 or FABP1 or FABP7 or FABP5 or SLC27A4 or FABP6 or FABP4 or FABP12 or FABP9

1574. MAR00307
   ATP [cytosol] + H2O [cytosol] + mead acid [cytosol] => ADP [cytosol] + H+ [cytosol] + mead acid [extracellular] + Pi [cytosol]
   Genes: ABCA1 Closed in the default model.

1575. MAR00195
   myristic acid [extracellular] => myristic acid [cytosol]
   Genes: SLC27A6 or FABP3 or SLC27A1 or CD36 or SLC27A3 or FABP2 or FABP1 or FABP7 or FABP5 or SLC27A4 or FABP6 or FABP4 or FABP12 or FABP9
   Evidence: PMID 12856180, 12883891, 11023036, 1554704, 18021224, 4553030, 793184, 8725559, 8781017, 12739169 Closed in the default model.

1576. MAR00198
   ATP [cytosol] + H2O [cytosol] + myristic acid [cytosol] => ADP [cytosol] + H+ [cytosol] + myristic acid [extracellular] + Pi [cytosol]
   Genes: ABCA1
   Evidence: PMID 16858612 Closed in the default model.

1577. Uptake of Hexadecanoate
   ATP [cytosol] + CoA [cytosol] + myristic acid [extracellular] => AMP [cytosol] + myristoyl-CoA [cytosol] + PPi [cytosol]
   Evidence: PMID 10518211, 20086080, 12856180, 26635907

1578. MAR00017
   SMCFA-blood-pool => 0.125 butyrate + 0.125 decanoic acid + 0.125 heptylic acid + 0.125 hexanoic acid + 0.125 nonanoic acid + 0.125 octanoic acid + 0.125 undecylic acid + 0.125 valeric acid  (extracellular) Closed in the default model.

1579. MAR00179
   decanoic acid [extracellular] <=> decanoic acid [cytosol]
   Genes: SLC27A6 or FABP3 or SLC27A1 or CD36 or SLC27A3 or FABP2 or FABP1 or FABP7 or FABP5 or SLC27A4 or FABP6 or FABP4 or FABP12 or FABP9
   Evidence: PMID 12856180, 12883891, 11023036, 1554704, 18021224, 4553030, 793184, 8725559, 8781017, 12739169

1580. ATP-Binding Cassette (ABC) Tcdb:3.A.1.211.1, EC 1.3.1.27
   ATP [cytosol] + decanoic acid [cytosol] + H2O [cytosol] => ADP [cytosol] + decanoic acid [extracellular] + H+ [cytosol] + Pi [cytosol]
   Genes: ABCA1
   Evidence: PMID 16858612 Closed in the default model.

1581. MAR00170
   heptylic acid [extracellular] => heptylic acid [cytosol]
   Genes: SLC27A6 or FABP3 or SLC27A1 or CD36 or SLC27A3 or FABP2 or FABP1 or FABP7 or FABP5 or SLC27A4 or FABP6 or FABP4 or FABP12 or FABP9 Closed in the default model.

1582. MAR00167
   hexanoic acid [extracellular] <=> hexanoic acid [cytosol]
   Genes: SLC27A6 or FABP3 or SLC27A1 or CD36 or SLC27A3 or FABP2 or FABP1 or FABP7 or FABP5 or SLC27A4 or FABP6 or FABP4 or FABP12 or FABP9

1583. MAR00176
   nonanoic acid [extracellular] => nonanoic acid [cytosol]
   Genes: SLC27A6 or FABP3 or SLC27A1 or CD36 or SLC27A3 or FABP2 or FABP1 or FABP7 or FABP5 or SLC27A4 or FABP6 or FABP4 or FABP12 or FABP9 Closed in the default model.

1584. MAR00173
   octanoic acid [extracellular] <=> octanoic acid [cytosol]
   Genes: SLC27A6 or FABP3 or SLC27A1 or CD36 or SLC27A3 or FABP2 or FABP1 or FABP7 or FABP5 or SLC27A4 or FABP6 or FABP4 or FABP12 or FABP9

1585. MAR00183
   undecylic acid [extracellular] => undecylic acid [cytosol]
   Genes: SLC27A6 or FABP3 or SLC27A1 or CD36 or SLC27A3 or FABP2 or FABP1 or FABP7 or FABP5 or SLC27A4 or FABP6 or FABP4 or FABP12 or FABP9 Closed in the default model.

1586. MAR00164
   valeric acid [extracellular] <=> valeric acid [cytosol]
   Genes: SLC27A6 or FABP3 or SLC27A1 or CD36 or SLC27A3 or FABP2 or FABP1 or FABP7 or FABP5 or SLC27A4 or FABP6 or FABP4 or FABP12 or FABP9

1587. MAR00440
   phytanic acid [extracellular] => phytanic acid [cytosol]

1588. MAR03478
   phytanic acid [cytosol] => phytanic acid [peroxisome]

1589. MAR00470
   ATP [cytosol] + bile-PC pool [cytosol] + H2O [cytosol] => ADP [cytosol] + bile-PC pool [extracellular] + H+ [cytosol] + Pi [cytosol]
   Genes: ABCB4
   Evidence: PMID 12663868, 16622704, 17404808 Closed in the default model.

1590. MAR00770
   glucosylceramide pool [cytosol] <=> glucosylceramide pool [extracellular]
   Genes: GLTP

1591. Endocytosis of Glucosylceramide
   ATP [Golgi apparatus] + glucosylceramide pool [extracellular] + H2O [Golgi apparatus] => ADP [Golgi apparatus] + glucosylceramide pool [Golgi apparatus] + H+ [Golgi apparatus] + Pi [Golgi apparatus] Closed in the default model.

1592. Vesicle Transport of Glucosylceramide from Golgi to Extracellular
   glucosylceramide pool [Golgi apparatus] => glucosylceramide pool [extracellular] Closed in the default model.

1593. Endocytosis of Glucosylceramide
   ATP [lysosome] + glucosylceramide pool [extracellular] + H2O [lysosome] => ADP [lysosome] + glucosylceramide pool [lysosome] + H+ [lysosome] + Pi [lysosome] Closed in the default model.

1594. MAR00769
   glucosylceramide pool [cytosol] <=> glucosylceramide pool [lysosome]

1595. MAR00782
   sphingosine-1-phosphate [cytosol] <=> sphingosine-1-phosphate [extracellular]

1596. MAR03858
   D-lactate [extracellular] + H+ [extracellular] => D-lactate [cytosol] + H+ [cytosol]
   Genes: SLC16A8 or SLC16A6 or SLC16A7 or SLC16A3 or SLC16A1 or SLC16A4 or SLC16A5

1597. MAR08513
   D-lactate [cytosol] + H+ [cytosol] <=> D-lactate [mitochondria] + H+ [mitochondria]
   Genes: SLC16A1

1598. MAR03959
   O2- [cytosol] <=> O2- [extracellular]

1599. MAR03964
   ATP + H2O => ADP + H+ + Pi  (cytosol) Closed in the default model.

1600. MAR04062
   pyridoxal [cytosol] <=> pyridoxal [extracellular]
   Evidence: PMID 14977409, 4469603

1601. MAR04063
   pyridoxal-phosphate [cytosol] <=> pyridoxal-phosphate [extracellular]
   Evidence: PMID 14977409

1602. MAR04249
   xanthurenate [cytosol] <=> xanthurenate [extracellular]
   Evidence: PMID 18124509, 6027578

1603. MAR04432
   methylimidazoleacetic acid [cytosol] <=> methylimidazoleacetic acid [extracellular]

1604. MAR04847
   adenine [cytosol] <=> adenine [extracellular]
   Genes: SLC29A2
   Evidence: PMID 12838422, 168203, 3728675, 8438778, 12006583, 14747464, 16595656, 17187757, 17279066, 6778226, 7479738, 7419607, 1260500

1605. MAR04848
   hypoxanthine [cytosol] <=> hypoxanthine [extracellular]
   Genes: SLC29A2
   Evidence: PMID 12838422, 168203, 3728675, 8438778, 12006583, 14747464, 16595656, 17187757, 17279066, 6778226, 7479738, 7419607, 1260500

1606. MAR04873
   NH3 [cytosol] => NH3 [extracellular]
   Genes: RHAG
   Evidence: PMID 3888072 Closed in the default model.

1607. MAR04882
   uracil [cytosol] <=> uracil [extracellular]
   Genes: SLC29A2
   Evidence: PMID 12838422, 168203, 3728675, 8438778, 12006583, 14747464, 16595656, 17187757, 17279066, 6778226, 7479738, 7419607, 1260500

1608. MAR04885
   H2O [cytosol] => H2O [extracellular]
   Genes: AQP6 or SLC5A1 or AQP8 or AQP10 or AQP5 or AQP7 or AQP3 or AQP2 or AQP4 or AQP1 or AQP7B
   Evidence: PMID 3888072, 4684694 Closed in the default model.

1609. MAR04896
   O2 [cytosol] <=> O2 [extracellular]

1610. MAR04910
   3 Na+ [extracellular] + Pi [extracellular] => 3 Na+ [cytosol] + Pi [cytosol]
   Genes: SLC17A2 or SLC17A3 or SLC17A1 or SLC34A1 or SLC17A4 or SLC34A2
   Evidence: PMID 12750889, 12759754, 12806205, 12811560 Closed in the default model.

1611. MAR04911
   3 Na+ [extracellular] + 2 Pi [extracellular] => 3 Na+ [cytosol] + 2 Pi [cytosol]
   Genes: SLC20A1 or SLC20A2 Closed in the default model.

1612. MAR04912
   2 Na+ [extracellular] + Pi [extracellular] => 2 Na+ [cytosol] + Pi [cytosol]
   Genes: SLC20A1 or SLC20A2 or SLC34A3 Closed in the default model.

1613. MAR04919
   CO2 [cytosol] <=> CO2 [extracellular]
   Evidence: PMID 3888072, 911815

1614. MAR04938
   3 Na+ [extracellular] + succinate [extracellular] => 3 Na+ [cytosol] + succinate [cytosol]
   Genes: SLC13A3
   Evidence: PMID 12739168, 12915942 Closed in the default model.

1615. MAR04939
   2 Na+ [extracellular] + succinate [extracellular] => 2 Na+ [cytosol] + succinate [cytosol]
   Genes: SLC13A2 Closed in the default model.

1616. MAR04947
   UTP [cytosol] <=> UTP [extracellular]
   Evidence: PMID 179827, 9305892

1617. MAR04948
   acetaldehyde [cytosol] <=> acetaldehyde [extracellular]

1618. MAR04949
   urea [cytosol] => urea [extracellular]
   Genes: AQP9 or SLC14A2 or SLC14A1
   Evidence: PMID 10505683, 10747366, 11546670, 12571750, 12856182, 8514890, 9124577 Closed in the default model.

1619. MAR08861
   H2O [cytosol] + urea [cytosol] <=> H2O [extracellular] + urea [extracellular]
   Genes: SLC14A2 or SLC14A1

1620. MAR04969
   nicotinamide [cytosol] <=> nicotinamide [extracellular]
   Evidence: PMID 17928533

1621. MAR04980
   thymine [cytosol] => thymine [extracellular]
   Genes: SLC29A2
   Evidence: PMID 12838422, 168203, 3728675, 8438778, 12006583, 14747464, 16595656, 17187757, 17279066, 6778226, 7479738, 7419607, 1260500 Closed in the default model.

1622. MAR04985
   guanine [cytosol] => guanine [extracellular]
   Genes: SLC29A2
   Evidence: PMID 12838422, 168203, 3728675, 8438778, 12006583, 14747464, 16595656, 17187757, 17279066, 6778226, 7479738, 7419607, 1260500 Closed in the default model.

1623. MAR04990
   H2S [cytosol] <=> H2S [extracellular]

1624. MAR04993
   pyridoxine [cytosol] <=> pyridoxine [extracellular]
   Evidence: PMID 14977409

1625. MAR04994
   spermidine [cytosol] <=> spermidine [extracellular]
   Genes: SLC22A1
   Evidence: PMID 1526979

1626. MAR04996
   glucosamine [extracellular] => glucosamine [cytosol]
   Genes: SLC2A1 or SLC2A2 or SLC2A4
   Evidence: PMID 12750891

1627. MAR05000
   ethanol [cytosol] <=> ethanol [extracellular]

1628. MAR05002
   ribitol [cytosol] <=> ribitol [extracellular]
   Evidence: PMID 15234337

1629. MAR05005
   bilirubin [extracellular] + Na+ [extracellular] => bilirubin [cytosol] + Na+ [cytosol]
   Genes: CP
   Evidence: PMID 11023036, 1554704, 18021224, 4553030, 8725559 Closed in the default model.

1630. MAR05009
   NO [cytosol] <=> NO [extracellular]

1631. MAR05010
   pyridoxamine [cytosol] <=> pyridoxamine [extracellular]
   Evidence: PMID 14977409

1632. MAR05011
   methylglyoxal [cytosol] <=> methylglyoxal [extracellular]

1633. MAR05020
   D-3-amino-isobutanoate [cytosol] => D-3-amino-isobutanoate [extracellular]

1634. MAR05023
   NH4+ [cytosol] => NH4+ [extracellular]
   Genes: RHAG Closed in the default model.

1635. MAR05198
   albumin [cytosol] => albumin [extracellular]
   Evidence: PMID 15843442, 2396980, 3578517, 9160046 Closed in the default model.

1636. MAR05197
   albumin [extracellular] => albumin [lysosome]
   Evidence: PMID 15843442, 2396980, 3578517, 9160046 Closed in the default model.

1637. MAR05200
   antichymotrypsin [cytosol] => antichymotrypsin [extracellular] Closed in the default model.

1638. MAR05199
   antichymotrypsin [extracellular] => antichymotrypsin [lysosome] Closed in the default model.

1639. MAR05202
   antitrypsin [cytosol] => antitrypsin [extracellular]
   Evidence: PMID 12023832, 15843442, 2396980, 3578517, 7544533, 9160046 Closed in the default model.

1640. MAR05201
   antitrypsin [extracellular] => antitrypsin [lysosome]
   Evidence: PMID 12023832, 15843442, 2396980, 3578517, 7544533, 9160046 Closed in the default model.

1641. MAR05206
   apoA1 [cytosol] => apoA1 [extracellular]
   Evidence: PMID 15976321, 16680030 Closed in the default model.

1642. MAR05204
   apoA1 [extracellular] => apoA1 [lysosome]
   Evidence: PMID 12006608 Closed in the default model.

1643. MAR05213
   fibrinogen [cytosol] => fibrinogen [extracellular]
   Evidence: PMID 10766195, 11460506, 18676163, 2695254 Closed in the default model.

1644. MAR05212
   fibrinogen [extracellular] => fibrinogen [lysosome]
   Evidence: PMID 10766195, 11460506, 18676163, 2695254 Closed in the default model.

1645. MAR05215
   haptoglobin [cytosol] => haptoglobin [extracellular] Closed in the default model.

1646. MAR05214
   haptoglobin [extracellular] => haptoglobin [lysosome] Closed in the default model.

1647. MAR05216
   plasminogen [cytosol] => plasminogen [extracellular] Closed in the default model.

1648. MAR05217
   plasminogen [extracellular] => plasminogen [lysosome] Closed in the default model.

1649. MAR05219
   prothrombin [cytosol] => prothrombin [extracellular] Closed in the default model.

1650. MAR05218
   prothrombin [extracellular] => prothrombin [lysosome] Closed in the default model.

1651. MAR05221
   MAM00186c [cytosol] <=> MAM00186s [extracellular]

1652. MAR05220
   MAM00186s [extracellular] => MAM00186l [lysosome] Closed in the default model.

1653. MAR05231
   LPL [cytosol] => LPL [extracellular] Closed in the default model.

1654. MAR05232
   HDL remnant [extracellular] => HDL remnant [lysosome] Closed in the default model.

1655. MAR05236
   HDL [endoplasmic reticulum] => HDL [extracellular] Closed in the default model.

1656. MAR05237
   LDL remnant [extracellular] => LDL remnant [lysosome]

1657. MAR05240
   LDL [endoplasmic reticulum] => LDL [extracellular] Closed in the default model.

1658. MAR05246
   chylomicron remnant [extracellular] => chylomicron remnant [lysosome]
   Genes: LDLR

1659. MAR05295, EC 3.6.3.9
   ATP [cytosol] + H2O [cytosol] + K+ [extracellular] + Na+ [cytosol] => ADP [cytosol] + H+ [cytosol] + K+ [cytosol] + Na+ [extracellular] + Pi [cytosol]
   Genes: (ATP1B4 and FXYD2 and ATP1A1) or (ATP1A2 and ATP1B2 and FXYD2) or (ATP1A2 and ATP1B3 and FXYD2) or (ATP1B4 and ATP1A3 and FXYD2) or (ATP1A3 and FXYD2 and ATP1B1) or (ATP1A3 and ATP1B2 and FXYD2) or (ATP1B3 and ATP1A3 and FXYD2) or (ATP1B4 and ATP1A4 and FXYD2) or (ATP1A4 and FXYD2 and ATP1B1) or (ATP1B2 and ATP1A4 and FXYD2) or (ATP1B3 and ATP1A4 and FXYD2) or (FXYD2 and ATP1B1 and ATP1A1) or (ATP1B2 and FXYD2 and ATP1A1) or (ATP1B3 and FXYD2 and ATP1A1) or (ATP1A2 and ATP1B4 and FXYD2) or (ATP1A2 and FXYD2 and ATP1B1)
   Evidence: PMID 2835623, 6258180 Closed in the default model.

1660. MAR05296
   methanol [cytosol] <=> methanol [extracellular]

1661. MAR05303
   ATP [cytosol] <=> ATP [extracellular]
   Evidence: PMID 10913128, 11147574, 11557556, 12269403, 14613890, 15210701, 15958381, 17124168, 179827, 18697206, 3031070, 3244197, 9305892

1662. MAR05413
   H+ [extracellular] + Pi [extracellular] => H+ [cytosol] + Pi [cytosol]
   Genes: SLC20A1 or SLC20A2 Closed in the default model.

1663. MAR05429
   ATP [cytosol] + H2O [cytosol] + 2 K+ [extracellular] + 3 Na+ [cytosol] => ADP [cytosol] + H+ [cytosol] + 2 K+ [cytosol] + 3 Na+ [extracellular] + Pi [cytosol]
   Genes: (ATP1B4 and FXYD2 and ATP1A1) or (ATP1A2 and ATP1B2 and FXYD2) or (ATP1A2 and ATP1B3 and FXYD2) or (ATP1B4 and ATP1A3 and FXYD2) or (ATP1A3 and FXYD2 and ATP1B1) or (ATP1A3 and ATP1B2 and FXYD2) or (ATP1B3 and ATP1A3 and FXYD2) or (ATP1B4 and ATP1A4 and FXYD2) or (ATP1A4 and FXYD2 and ATP1B1) or (ATP1B2 and ATP1A4 and FXYD2) or (ATP1B3 and ATP1A4 and FXYD2) or (FXYD2 and ATP1B1 and ATP1A1) or (ATP1B2 and FXYD2 and ATP1A1) or (ATP1B3 and FXYD2 and ATP1A1) or (ATP1A2 and ATP1B4 and FXYD2) or (ATP1A2 and FXYD2 and ATP1B1) Closed in the default model.

1664. MAR05430
   H+ [cytosol] + Na+ [extracellular] => H+ [extracellular] + Na+ [cytosol]
   Genes: SLC9A3 or SLC9A1 or SLC9A2 or SLC9A5 or SLC9A4 or SLC9A9 Closed in the default model.

1665. MAR05433
   K+ [cytosol] => K+ [extracellular]
   Genes: (ABCC8 and KCNJ8) or (ABCC9 and KCNJ8) or (ABCC8 and KCNJ11) or (ABCC9 and KCNJ11) Closed in the default model.

1666. MAR05435
   2 Na+ [extracellular] + taurolithocholate [extracellular] => 2 Na+ [cytosol] + taurolithocholate [cytosol]
   Genes: SLC10A1 or SLC10A2
   Evidence: PMID 11076396, 11819755, 17404808, 6384004 Closed in the default model.

1667. MAR05436
   glycolithocholate [extracellular] + 2 Na+ [extracellular] => glycolithocholate [cytosol] + 2 Na+ [cytosol]
   Genes: SLC10A1 or SLC10A2
   Evidence: PMID 11076396, 11819755, 17404808, 6384004

1668. MAR05437
   2 Na+ [extracellular] + tauroursodeoxycholate [extracellular] => 2 Na+ [cytosol] + tauroursodeoxycholate [cytosol]
   Genes: SLC10A1 or SLC10A2
   Evidence: PMID 11076396, 11819755, 17404808, 6384004 Closed in the default model.

1669. MAR05438
   glycoursodeoxycholate [extracellular] + 2 Na+ [extracellular] => glycoursodeoxycholate [cytosol] + 2 Na+ [cytosol]
   Genes: SLC10A1 or SLC10A2
   Evidence: PMID 11076396, 11819755, 17404808, 6384004 Closed in the default model.

1670. MAR05440
   bilirubin [extracellular] => bilirubin [cytosol]
   Evidence: PMID 12883891, 12856180, 11023036, 1554704, 18021224, 4553030, 793184, 8725559, 8781017, 12739169 Closed in the default model.

1671. MAR05993
   citrate [extracellular] + H+ [extracellular] => citrate [cytosol] + H+ [cytosol] Closed in the default model.

1672. MAR05994
   citrate [extracellular] + Na+ [extracellular] => citrate [cytosol] + Na+ [cytosol]
   Genes: SLC13A2 or SLC13A5 Closed in the default model.

1673. MAR05995
   citrate [extracellular] + 2 Na+ [extracellular] => citrate [cytosol] + 2 Na+ [cytosol]
   Genes: SLC13A2 Closed in the default model.

1674. MAR05996
   citrate [extracellular] + 3 Na+ [extracellular] => citrate [cytosol] + 3 Na+ [cytosol]
   Genes: SLC7A6 or SLC13A3
   Evidence: PMID 12739168, 12915942 Closed in the default model.

1675. MAR05997
   citrate [extracellular] + 4 Na+ [extracellular] => citrate [cytosol] + 4 Na+ [cytosol]
   Genes: SLC13A5
   Evidence: PMID 12915942

1676. MAR06057
   Na+ [extracellular] + Pi [extracellular] => Na+ [cytosol] + Pi [cytosol]
   Genes: SLC17A1
   Evidence: PMID 12811560 Closed in the default model.

1677. MAR06247
   prostaglandin F2alpha [extracellular] => prostaglandin F2alpha [cytosol]
   Genes: SLC22A2 or SLC22A3 or SLCO2A1 or SLC22A1
   Evidence: PMID 12883891, 12856180, 11023036, 1554704, 18021224, 4553030, 793184, 8725559, 8781017, 12739169

1678. MAR06252
   20-hydroxy-arachidonate [cytosol] => 20-hydroxy-arachidonate [extracellular]
   Evidence: PMID 12883891, 12856180, 11023036, 1554704, 18021224, 4553030, 793184, 8725559, 8781017, 12739169 Closed in the default model.

1679. MAR06266
   prostaglandin D2 [extracellular] => prostaglandin D2 [cytosol]
   Genes: SLCO2A1
   Evidence: PMID 12883891, 12856180, 11023036, 1554704, 18021224, 4553030, 793184, 8725559, 8781017, 12739169 Closed in the default model.

1680. MAR06406
   ATP [cytosol] + H2O [cytosol] + lipoic acid [extracellular] + 2 Na+ [extracellular] => ADP [cytosol] + H+ [cytosol] + lipoic acid [cytosol] + 2 Na+ [cytosol] + Pi [cytosol]
   Genes: SLC5A6
   Evidence: PMID 16415531

1681. MAR06424
   alpha-tocotrienol [cytosol] <=> alpha-tocotrienol [extracellular]

1682. MAR06439
   gamma-tocotrienol [extracellular] => gamma-tocotrienol [cytosol]

1683. MAR06440
   gamma-tocotrienol [cytosol] => gamma-tocotrienol [endoplasmic reticulum] Closed in the default model.

1684. MAR06462
   gamma-tocopherol [cytosol] <=> gamma-tocopherol [extracellular]

1685. MAR06474
   alpha-tocopherol [cytosol] <=> alpha-tocopherol [extracellular]
   Genes: NPC1L1 and SCARB1

1686. MAR06512
   FAD [cytosol] <=> FAD [extracellular]
   Genes: MTREX or PHPT1 or MTMR1 or PLPP1 or TRNT1 or MTMR2 or SGPP1 or MTMR6 or PLPP2 or PLPP3 or SGPP2
   Evidence: PMID 14977409, 17466261

1687. MAR06516
   hydrogen-cyanide [cytosol] <=> hydrogen-cyanide [extracellular]

1688. MAR06628
   retinol [extracellular] => retinol [cytosol]
   Genes: (RBP1 and STRA6 and RBP4) or (RBP2 and STRA6 and RBP4)

1689. MAR06629
   retinol [cytosol] <=> retinol [endoplasmic reticulum]

1690. MAR07109
   benzo[a]pyrene [extracellular] => benzo[a]pyrene [cytosol]

1691. MAR07111
   naphthalene [extracellular] => naphthalene [cytosol]

1692. MAR07113
   aflatoxin B1 [extracellular] => aflatoxin B1 [cytosol]

1693. MAR07115
   trichloroethene [extracellular] => trichloroethene [cytosol]

1694. MAR07117
   bromobenzene [extracellular] => bromobenzene [cytosol]

1695. MAR07119
   7,12-dimethylbenz[a]anthracene [extracellular] => 7,12-dimethylbenz[a]anthracene [cytosol]

1696. MAR07121
   4-(n-nitrosomethylamino)-1-(3-pyridyl)-1-butanone [extracellular] => 4-(n-nitrosomethylamino)-1-(3-pyridyl)-1-butanone [cytosol]

1697. MAR07123
   1-nitronaphthalene [extracellular] => 1-nitronaphthalene [cytosol]

1698. MAR07125
   1,1-dichloroethylene [extracellular] => 1,1-dichloroethylene [cytosol]

1699. MAR07127
   1,2-dibromoethane [extracellular] => 1,2-dibromoethane [cytosol]

1700. MAR07223
   heparan sulfate proteoglycan [Golgi apparatus] => heparan sulfate proteoglycan [extracellular]

1701. MAR07224
   heparan sulfate proteoglycan [extracellular] => heparan sulfate proteoglycan [lysosome]

1702. MAR07253
   xylitol [cytosol] <=> xylitol [extracellular]

1703. MAR07372
   keratan sulfate I [Golgi apparatus] => keratan sulfate I [extracellular] Closed in the default model.

1704. MAR07374
   keratan sulfate I [extracellular] => keratan sulfate I [lysosome]

1705. MAR07453
   keratan sulfate II (core 2-linked) [Golgi apparatus] => keratan sulfate II (core 2-linked) [extracellular] Closed in the default model.

1706. MAR07454
   keratan sulfate II (core 2-linked) [extracellular] => keratan sulfate II (core 2-linked) [lysosome]

1707. MAR07482
   keratan sulfate II (core 4-linked) [Golgi apparatus] => keratan sulfate II (core 4-linked) [extracellular] Closed in the default model.

1708. MAR07483
   keratan sulfate II (core 4-linked) [extracellular] => keratan sulfate II (core 4-linked) [lysosome]

1709. MAR07499
   chondroitin sulfate A (GalNAc4S-GlcA) proteoglycan [Golgi apparatus] => chondroitin sulfate A (GalNAc4S-GlcA) proteoglycan [extracellular]
   Genes: SLC29A2 Closed in the default model.

1710. MAR07500
   chondroitin sulfate A (GalNAc4S-GlcA) proteoglycan [extracellular] => chondroitin sulfate A (GalNAc4S-GlcA) proteoglycan [lysosome]

1711. MAR07511
   chondroitin sulfate B - dermatan sulfate (IdoA2S-GalNAc4S) proteoglycan [Golgi apparatus] => chondroitin sulfate B - dermatan sulfate (IdoA2S-GalNAc4S) proteoglycan [extracellular] Closed in the default model.

1712. MAR07512
   chondroitin sulfate B - dermatan sulfate (IdoA2S-GalNAc4S) proteoglycan [extracellular] => chondroitin sulfate B - dermatan sulfate (IdoA2S-GalNAc4S) proteoglycan [lysosome]

1713. MAR07523
   chondroitin sulfate C (GalNAc6S-GlcA) proteoglycan [Golgi apparatus] => chondroitin sulfate C (GalNAc6S-GlcA) proteoglycan [extracellular] Closed in the default model.

1714. MAR07524
   chondroitin sulfate C (GalNAc6S-GlcA) proteoglycan [extracellular] => chondroitin sulfate C (GalNAc6S-GlcA) proteoglycan [lysosome]

1715. MAR07539
   chondroitin sulfate D (GlcNAc6S-GlcA2S) proteoglycan [Golgi apparatus] => chondroitin sulfate D (GlcNAc6S-GlcA2S) proteoglycan [extracellular] Closed in the default model.

1716. MAR07540
   chondroitin sulfate D (GlcNAc6S-GlcA2S) proteoglycan [extracellular] => chondroitin sulfate D (GlcNAc6S-GlcA2S) proteoglycan [lysosome]

1717. MAR07555
   chondroitin sulfate E (GalNAc4,6diS-GlcA) proteoglycan [Golgi apparatus] => chondroitin sulfate E (GalNAc4,6diS-GlcA) proteoglycan [extracellular]

1718. MAR07556
   chondroitin sulfate E (GalNAc4,6diS-GlcA) proteoglycan [extracellular] => chondroitin sulfate E (GalNAc4,6diS-GlcA) proteoglycan [lysosome]

1719. MAR07579
   PA6 [Golgi apparatus] => PA6 [extracellular]

1720. MAR07581
   PA6 [extracellular] => PA6 [lysosome]

1721. MAR07583
   n2m2nmasn [Golgi apparatus] <=> n2m2nmasn [extracellular]

1722. MAR07584
   n2m2nmasn [extracellular] => n2m2nmasn [lysosome]

1723. MAR07608
   2-acetyl-1-alkyl-sn-glycero-3-phosphocholine [cytosol] => 2-acetyl-1-alkyl-sn-glycero-3-phosphocholine [extracellular] Closed in the default model.

1724. MAR07609
   1-organyl-2-lyso-sn-glycero-3-phosphocholine [cytosol] => 1-organyl-2-lyso-sn-glycero-3-phosphocholine [extracellular] Closed in the default model.

1725. MAR07634
   3 5-hydroxy-L-tryptophan [cytosol] + 2 ATP [cytosol] + 2 H2O [cytosol] => 3 5-hydroxy-L-tryptophan [extracellular] + 2 ADP [cytosol] + 2 H+ [cytosol] + 2 Pi [cytosol]
   Genes: SLC18A1 or SLC18A2

1726. MAR07635
   3 adrenaline [cytosol] + 2 ATP [cytosol] + 2 H2O [cytosol] => 2 ADP [cytosol] + 3 adrenaline [extracellular] + 2 H+ [cytosol] + 2 Pi [cytosol]
   Genes: SLC18A1 or SLC18A2

1727. MAR07679
   1-methylnicotinamide [cytosol] + ATP [cytosol] + H2O [cytosol] => 1-methylnicotinamide [extracellular] + ADP [cytosol] + H+ [cytosol] + Pi [cytosol]

1728. MAR07680
   cys-gly [extracellular] + 2 H+ [extracellular] => cys-gly [cytosol] + 2 H+ [cytosol]
   Genes: SLC15A1 or SLC15A2 Closed in the default model.

1729. MAR07690
   PNP [cytosol] => PNP [extracellular] Closed in the default model.

1730. MAR07691
   ATP [cytosol] + cAMP [cytosol] + H2O [cytosol] => ADP [cytosol] + cAMP [extracellular] + H+ [cytosol] + Pi [cytosol]
   Genes: ABCC5 or ABCC11 or ABCC4

1731. MAR07692
   ATP [cytosol] + cGMP [cytosol] + H2O [cytosol] => ADP [cytosol] + cGMP [extracellular] + H+ [cytosol] + Pi [cytosol]
   Genes: ABCC5 or ABCC11 or ABCC4

1732. MAR07735
   heme [cytosol] <=> heme [extracellular]
   Genes: SLC46A1
   Evidence: PMID 17129779

1733. MAR07774
   NAD+ [cytosol] => NAD+ [extracellular]

1734. MAR07781
   ADP [cytosol] => ADP [extracellular]

1735. MAR07787
   CTP [cytosol] => CTP [extracellular] Closed in the default model.

1736. MAR07798
   CO [cytosol] <=> CO [extracellular]

1737. MAR07896
   ethanolamine [cytosol] <=> ethanolamine [extracellular]

1738. MAR07898
   ITP [cytosol] <=> ITP [extracellular]

1739. MAR07900
   dITP [cytosol] <=> dITP [extracellular]

1740. MAR07903
   malonate [cytosol] => malonate [extracellular] Closed in the default model.

1741. MAR07904
   Na+ [extracellular] + selenate [extracellular] => Na+ [cytosol] + selenate [cytosol]
   Genes: SLC13A1 Closed in the default model.

1742. MAR07905
   ADP-ribose [cytosol] <=> ADP-ribose [extracellular]
   Genes: CD38

1743. MAR07906
   dihydroneopterin [cytosol] => dihydroneopterin [extracellular] Closed in the default model.

1744. MAR07961
   6beta-hydroxytestosterone [cytosol] => 6beta-hydroxytestosterone [extracellular] Closed in the default model.

1745. MAR07964
   ATP [cytosol] + estrone-glucuronide [cytosol] + H2O [cytosol] => ADP [cytosol] + estrone-glucuronide [extracellular] + H+ [cytosol] + Pi [cytosol]
   Genes: ABCC3 Closed in the default model.

1746. MAR07967
   androsterone-glucuronide [cytosol] + ATP [cytosol] + H2O [cytosol] => ADP [cytosol] + androsterone-glucuronide [extracellular] + H+ [cytosol] + Pi [cytosol]
   Genes: ABCC1

1747. MAR07975
   5alpha-dihydrotestosterone-sulfate [cytosol] => 5alpha-dihydrotestosterone-sulfate [extracellular] Closed in the default model.

Subsystem: Transport reactions